Glutamate metabolism in an organism or community that the file does not name
Subsystem of iFS431_genes2 (IdunBurgos/Ruminiclostridium-cellullolyticum-model-final), a genome-scale metabolic model of an organism or community that the file does not name. It holds 5 reactions and 4 genes.
The model file names no subsystems; reactions are grouped by the subsystem or pathway that their identifiers have in BiGG, VMH, KEGG or MetaCyc, so a group may be only a fragment of its pathway.

1. Glutamate Decarboxylase (GLUDC), EC 4.1.1.15
   L-Glutamate + H+ -> a_4abut + CO2  (cell)
   Genes: Ccel_0981

2. Glutamate synthase (NADPH) (GLUSy), EC 1.4.1.13
   2-Oxoglutarate + L-Glutamine + H+ + Nicotinamide adenine dinucleotide phosphate - reduced -> 2 L-Glutamate + Nicotinamide adenine dinucleotide phosphate  (cell)
   Genes: Ccel_2545

3. Glutamate dehydrogenase (NADP) (GLUDy), EC 1.4.1.13, 1.4.1.3, 1.4.1.4
   L-Glutamate + H2O + Nicotinamide adenine dinucleotide phosphate <-> Nicotinamide adenine dinucleotide phosphate - reduced + 2-Oxoglutarate + H+ + Ammonium  (cell)
   Genes: Ccel_2430

4. Glutamate synthase  NADH2 (GLUSx), EC 1.4.1.14
   2-Oxoglutarate + L-Glutamine + Nicotinamide adenine dinucleotide - reduced + H+ -> 2 L-Glutamate + Nicotinamide adenine dinucleotide  (cell)
   Genes: Ccel_2545

5. Glutamine synthetase (GLNS), EC 6.3.1.2
   ATP C10H12N5O13P3 + L-Glutamate + Ammonium -> H+ + ADP C10H12N5O10P2 + L-Glutamine + Phosphate  (cell)
   Genes: Ccel_0561

Genes: Ccel_0981, Ccel_2545, Ccel_2430, Ccel_0561